Phenylpropanoid biosynthesis in an organism or community that the file does not name
Subsystem of azospira_genomic (mishakula-group/community_sampling), a genome-scale metabolic model of an organism or community that the file does not name. It holds 4 reactions and 2 genes.
The model file names no subsystems; reactions are grouped by the subsystem or pathway that their identifiers have in BiGG, VMH, KEGG or MetaCyc, so a group may be only a fragment of its pathway.

- 0.01 agri_rxn03971_agri_c0_agri_c upper bound [fraction_reaction] + H2O0 [agri_c] + NADP0 [agri_c] + Ferulaldehyde0 [agri_c] => 2 H+0 [agri_c] + NADPH0 [agri_c] + Ferulate0 [agri_c]. Coniferyl aldehyde:NADP oxidoreductase (EC 1.2.1.68), encoded by agri_NZ_CP026363_1_1496021_1494675. KEGG R05701; MetaNetX MNXR109771.
- 5-Hydroxyferuloyl-CoA0 [agri_c] + 0.01 agri_rxn04432_agri_c0_agri_c upper bound [fraction_reaction] + S-Adenosyl-L-methionine0 [agri_c] <=> Sinapoyl-CoA0 [agri_c] + 0.01 agri_rxn04432_agri_c0_agri_c lower bound [fraction_reaction] + 2 H+0 [agri_c] + S-Adenosyl-homocysteine0 [agri_c]. S-adenosyl-L-methionine:caffeoyl-CoA 3-O-methyltransferase (EC 2.1.1.104), encoded by agri_NZ_CP026363_1_2886974_2886309. KEGG R06578; MetaNetX MNXR110365.
- 0.01 agri_rxn05143_agri_c0_agri_c upper bound [fraction_reaction] + H2O0 [agri_c] + NADP0 [agri_c] + Sinapaldehyde0 [agri_c] <=> 0.01 agri_rxn05143_agri_c0_agri_c lower bound [fraction_reaction] + 2 H+0 [agri_c] + NADPH0 [agri_c] + Sinapate0 [agri_c]. sinapoyl aldehyde:NADP oxidoreductase (EC 1.2.1.68), encoded by agri_NZ_CP026363_1_1496021_1494675. KEGG R07442; MetaNetX MNXR111077.
- Sinapaldehyde0 [agri_c] + 0.01 agri_rxn05142_agri_c0_agri_c upper bound [fraction_reaction] + H2O0 [agri_c] + NAD0 [agri_c] => Sinapate0 [agri_c] + 2 H+0 [agri_c] + NADH0 [agri_c]. sinapoyl aldehyde:NAD oxidoreductase (EC 1.2.1.68), encoded by agri_NZ_CP026363_1_1496021_1494675. KEGG R07441; MetaNetX MNXR111076.

Genes: agri_NZ_CP026363_1_1496021_1494675, agri_NZ_CP026363_1_2886974_2886309